miBC2022_Adlercreutzia_murintestinalis_DSM112345-draft (thh32/MiMiC2): UDP-N-acetyl-D-glucosamine biosynthesis II
Organism: an organism or community that the file does not name
8 reactions and 3 genes.

1. D-glucose-6-phosphate aldose-ketose-isomerase (rxn00558_c0), EC 5.3.1.9
   D-glucose-6-phosphate <=> D-fructose-6-phosphate  (cytosol)

2. L-glutamine:D-fructose-6-phosphate isomerase (deaminating) (rxn00555_c0), EC 2.6.1.16, 5.3.1.19
   L-Glutamine + D-fructose-6-phosphate <=> L-Glutamate + D-Glucosamine phosphate  (cytosol)
   Genes: NODE_3_length_125687_cov_15.087445_76749_78602

3. L-glutamine:D-fructose-6-phosphate isomerase (deaminating) (rxn15064_c0), EC 2.6.1.16, 5.3.1.19
   L-Glutamine + 6-O-phosphonato-beta-D-fructofuranose <=> L-Glutamate + D-Glucosamine phosphate  (cytosol)
   Genes: NODE_3_length_125687_cov_15.087445_76749_78602

4. beta-D-Glucose 6-phosphate ketol-isomerase (rxn02380_c0), EC 5.3.1.9
   beta-D-Glucose 6-phosphate <=> D-fructose-6-phosphate  (cytosol)

5. N-Acetyl-D-glucosamine 1-phosphate 1,6-phosphomutase (rxn01505_c0), EC 5.4.2.3, 2.7.5.2
   N-Acetyl-D-glucosamine 6-phosphate <=> N-Acetyl-D-glucosamine1-phosphate  (cytosol)
   Genes: NODE_21_length_39988_cov_15.439378_18596_20083

6. UTP:N-acetyl-alpha-D-glucosamine-1-phosphate uridylyltransferase (rxn00293_c0), EC 2.7.7.23
   UTP + N-Acetyl-D-glucosamine1-phosphate <=> PPi + UDP-N-acetylglucosamine  (cytosol)
   Genes: NODE_9_length_89187_cov_16.602491_23265_24638

7. alpha-D-Glucose 6-phosphate ketol-isomerase (rxn01977_c0), EC 5.3.1.9
   D-glucose-6-phosphate <=> beta-D-Glucose 6-phosphate  (cytosol)

8. alpha-D-Glucose 6-phosphate ketol-isomerase (rxn15364_c0), EC 5.3.1.9
   6-O-phosphonato-alpha-D-glucopyranose <=> 6-O-phosphonato-beta-D-fructofuranose  (cytosol)

Genes: NODE_9_length_89187_cov_16.602491_23265_24638, NODE_3_length_125687_cov_15.087445_76749_78602, NODE_21_length_39988_cov_15.439378_18596_20083